Cardiolipin Biosynthesis CL(a-13:0/18:2(9Z,11Z)/i-16:0/a-17:0) (SMP0043504, PW044408)

Organism: Homo sapiens
Category: Disease

Description:
Cardiolipin (CL) is an important component of the inner mitochondrial membrane where it constitutes about 20% of the total lipid composition. It is essential for the optimal function of numerous enzymes that are involved in mitochondrial energy metabolism. (Wikipedia) Cardiolipin biosynthesis occurs mainly in the mitochondria, but there also exists an alternative synthesis route for CDP-diacylglycerol that takes place in the endoplasmic reticulum. This second route may supplement this pathway. All membrane-localized enzymes are coloured dark green in the image. First, dihydroxyacetone phosphate (or glycerone phosphate) from glycolysis is used by the cytosolic enzyme glycerol-3-phosphate dehydrogenase [NAD(+)] to synthesize sn-glycerol 3-phosphate. Second, the mitochondrial outer membrane enzyme glycerol-3-phosphate acyltransferase esterifies an acyl-group to the sn-1 position of sn-glycerol 3-phosphate to form 1-acyl-sn-glycerol 3-phosphate (lysophosphatidic acid or LPA). Third, the enzyme 1-acyl-sn-glycerol-3-phosphate acyltransferase converts LPA into phosphatidic acid (PA or 1,2-diacyl-sn-glycerol 3-phosphate) by esterifying an acyl-group to the sn-2 position of the glycerol backbone. PA is then transferred to the inner mitochondrial membrane to continue cardiolipin synthesis. Fourth, magnesium-dependent phosphatidate cytidylyltransferase catalyzes the conversion of PA into CDP-diacylglycerol. Fifth, CDP-diacylglycerol--glycerol-3-phosphate 3-phosphatidyltransferase synthesizes phosphatidylglycerophosphate (PGP). Sixth, phosphatidylglycerophosphatase and protein-tyrosine phosphatase dephosphorylates PGP to form phosphatidylglycerol (PG). Last, cardiolipin synthase catalyzes the synthesis of cardiolipin by transferring a phosphatidyl group from a second CDP-diacylglycerol to PG. It requires a divalent metal cation cofactor. Newly synthesized cardiolipins undergo remodeling, a process carried out by the enzyme tafazzin. A mutated tafazzin gene disrupts this post-synthetic remodeling and causes Barth syndrome (BTHS), an X-linked human disease (PMID: 16973164). BTHS patients seem to lack acyl specificity and consequently, many potential cardiolipin species can exist (PMID: 16226238).

Proteins:
Phosphatidate cytidylyltransferase 2 (CDS2, O95674); Cardiolipin synthase (CRLS1, Q9UJA2); CDP-diacylglycerol--glycerol-3-phosphate 3-phosphatidyltransferase, mitochondrial (PGS1, Q32NB8); Glycerol-3-phosphate acyltransferase 1, mitochondrial (GPAM, Q9HCL2); Glycerol-3-phosphate dehydrogenase [NAD(+)], cytoplasmic (GPD1, P21695); Phosphatidylglycerophosphatase and protein-tyrosine phosphatase 1 (PTPMT1, Q8WUK0); 1-acyl-sn-glycerol-3-phosphate acyltransferase epsilon (AGPAT5, Q9NUQ2)

Metabolites:
(9Z,11Z)-Octadecadienoyl-CoA; Anteisotridecanoyl-CoA; CDP-DG(a-13:0/18:2(9Z,11Z)); CDP-DG(i-16:0/a-17:0); CL(a-13:0/18:2(9Z,11Z)/i-16:0/a-17:0); Coenzyme A; Cytidine monophosphate; Cytidine triphosphate; Dihydroxyacetone phosphate; Glycerol 3-phosphate; Hydrogen Ion; LPA(a-13:0/0:0); NAD; NADH; PA(a-13:0/18:2(9Z,11Z)); PG(a-13:0/18:2(9Z,11Z)); PGP(a-13:0/18:2(9Z,11Z)); Phosphate; Pyrophosphate; Water

Steps:
1. NADH + Dihydroxyacetone phosphate + Hydrogen Ion => NAD + Glycerol 3-phosphate; enzyme: Glycerol-3-phosphate dehydrogenase [NAD(+)], cytoplasmic (GPD1)
2. Anteisotridecanoyl-CoA + Glycerol 3-phosphate => Coenzyme A + LPA(a-13:0/0:0); enzyme: Glycerol-3-phosphate acyltransferase 1, mitochondrial (GPAM)
3. LPA(a-13:0/0:0) + (9Z,11Z)-Octadecadienoyl-CoA => Coenzyme A + PA(a-13:0/18:2(9Z,11Z)); enzyme: 1-acyl-sn-glycerol-3-phosphate acyltransferase epsilon (AGPAT5)
4. Cytidine triphosphate + PA(a-13:0/18:2(9Z,11Z)) => CDP-DG(a-13:0/18:2(9Z,11Z)) + Pyrophosphate; enzyme: Phosphatidate cytidylyltransferase 2 (CDS2); EC 2.7.7.41
5. CDP-DG(a-13:0/18:2(9Z,11Z)) + Glycerol 3-phosphate => Cytidine monophosphate + PGP(a-13:0/18:2(9Z,11Z)); enzyme: CDP-diacylglycerol--glycerol-3-phosphate 3-phosphatidyltransferase, mitochondrial (PGS1); EC 2.7.8.5
6. Water + PGP(a-13:0/18:2(9Z,11Z)) => PG(a-13:0/18:2(9Z,11Z)) + Phosphate; enzyme: Phosphatidylglycerophosphatase and protein-tyrosine phosphatase 1 (PTPMT1)
7. PG(a-13:0/18:2(9Z,11Z)) + CDP-DG(i-16:0/a-17:0) => Cytidine monophosphate + CL(a-13:0/18:2(9Z,11Z)/i-16:0/a-17:0); enzyme: Cardiolipin synthase (CRLS1)

Linked pathways:
Glycolysis via Dihydroxyacetone phosphate

References:
PMID 16678169, PMID 21173190, PMID 22409430, PMID 18238778, PMID 16460752, PMID 24549054, PMID 7772607, PMID 14702039, PMID 17974005